Pathway: Biotin metabolism - Pseudomonas putida NBRC 14164
KEGG pathway ppun00780
Organism: Pseudomonas putida NBRC 14164 (Prokaryotes > Bacteria > other Gammaproteobacteria > Pseudomonas)
Projected from a reference pathway through KEGG orthologs, so not all of it need apply to this organism.
Class: Metabolism > Metabolism of cofactors and vitamins

[Biotin biosynthesis, pimeloyl-ACP/CoA => biotin (module M00123, complete in this genome)]
Step 1: Pimeloyl-[acyl-carrier protein] => 8-Amino-7-oxononanoate. Pimeloyl-[acyl-carrier protein] + L-Alanine <=> 8-Amino-7-oxononanoate + Acyl-carrier protein + CO2 (R10124, EC 2.3.1.47). Catalysed by 8-amino-7-oxononanoate synthase: bioF (PP4_03940).
Step 2: New starting compound: Pimeloyl-CoA => 8-Amino-7-oxononanoate. Pimeloyl-CoA + L-Alanine <=> 8-Amino-7-oxononanoate + CoA + CO2 (R03210, EC 2.3.1.47). Catalysed by 8-amino-7-oxononanoate synthase: bioF.
Step 3: 8-Amino-7-oxononanoate => 7,8-Diaminononanoate. S-Adenosyl-L-methionine + 8-Amino-7-oxononanoate <=> S-Adenosyl-4-methylthio-2-oxobutanoate + 7,8-Diaminononanoate (R03231, EC 2.6.1.62). Catalysed by adenosylmethionine---8-amino-7-oxononanoate aminotransferase: bioA (PP4_50510).
Step 4: 7,8-Diaminononanoate => Dethiobiotin. ATP + 7,8-Diaminononanoate + CO2 <=> ADP + Orthophosphate + Dethiobiotin (R03182, EC 6.3.3.3). Catalysed by dethiobiotin synthetase: bioD (PP4_03970).
Step 5: Dethiobiotin => Biotin. Dethiobiotin + Sulfur donor + 2 S-Adenosyl-L-methionine + 2 e- + 2 H+ <=> Biotin + 2 L-Methionine + 2 5'-Deoxyadenosine (R01078, EC 2.8.1.6). Catalysed by biotin synthase: bioB (PP4_03930).

[Pimeloyl-ACP biosynthesis, BioC-BioH pathway, malonyl-ACP => pimeloyl-ACP (module M00572, partly present)]
Step 1: Malonyl-[acyl-carrier protein] => Malonyl-[acp] methyl ester. S-Adenosyl-L-methionine + Malonyl-[acyl-carrier protein] <=> S-Adenosyl-L-homocysteine + Malonyl-[acp] methyl ester (R09543, EC 2.1.1.197). Catalysed by malonyl-CoA O-methyltransferase: bioC (PP4_03960).
Step 2: Malonyl-[acp] methyl ester => 3-Ketoglutaryl-[acp] methyl ester. Malonyl-[acp] methyl ester + Malonyl-[acyl-carrier protein] <=> 3-Ketoglutaryl-[acp] methyl ester + CO2 + Acyl-carrier protein (R10115, EC 2.3.1.179, 2.3.1.41). Catalysed by 3-oxoacyl-[acyl-carrier-protein] synthase I: fabB (PP4_15830); 3-oxoacyl-[acyl-carrier-protein] synthase II: fabF (PP4_38720).
Step 3: 3-Ketoglutaryl-[acp] methyl ester => 3-Hydroxyglutaryl-[acp] methyl ester. 3-Ketoglutaryl-[acp] methyl ester + NADPH + H+ <=> 3-Hydroxyglutaryl-[acp] methyl ester + NADP+ (R10116, EC 1.1.1.100). Catalysed by 3-oxoacyl-[acyl-carrier protein] reductase: PP4_06540, PP4_19720, PP4_27020, fabG (PP4_38740), PP4_39300.
Step 4: 3-Hydroxyglutaryl-[acp] methyl ester => Enoylglutaryl-[acp] methyl ester. 3-Hydroxyglutaryl-[acp] methyl ester <=> Enoylglutaryl-[acp] methyl ester + H2O (R10117, EC 4.2.1.59). Catalysed by 3-hydroxyacyl-[acyl-carrier-protein] dehydratase: fabZ (PP4_41650).
Step 5: Enoylglutaryl-[acp] methyl ester => Glutaryl-[acp] methyl ester. Reaction R10118. No gene is listed for this step.
Step 6: Glutaryl-[acp] methyl ester => 3-Ketopimeloyl-[acp] methyl ester. Glutaryl-[acp] methyl ester + Malonyl-[acyl-carrier protein] <=> 3-Ketopimeloyl-[acp] methyl ester + CO2 + Acyl-carrier protein (R10119, EC 2.3.1.179, 2.3.1.41). Catalysed by 3-oxoacyl-[acyl-carrier-protein] synthase I: fabB; 3-oxoacyl-[acyl-carrier-protein] synthase II: fabF.
Step 7: 3-Ketopimeloyl-[acp] methyl ester => 3-Hydroxypimeloyl-[acp] methyl ester. 3-Ketopimeloyl-[acp] methyl ester + NADPH + H+ <=> 3-Hydroxypimeloyl-[acp] methyl ester + NADP+ (R10120, EC 1.1.1.100). Catalysed by 3-oxoacyl-[acyl-carrier protein] reductase: PP4_06540, PP4_19720, PP4_27020, fabG, PP4_39300.
Step 8: 3-Hydroxypimeloyl-[acp] methyl ester => Enoylpimeloyl-[acp] methyl ester. 3-Hydroxypimeloyl-[acp] methyl ester <=> Enoylpimeloyl-[acp] methyl ester + H2O (R10121, EC 4.2.1.59). Catalysed by 3-hydroxyacyl-[acyl-carrier-protein] dehydratase: fabZ.
Step 9: Enoylpimeloyl-[acp] methyl ester => Pimeloyl-[acyl-carrier protein] methyl ester. Reaction R10122. No gene is listed for this step.
Step 10: Pimeloyl-[acyl-carrier protein] methyl ester => Pimeloyl-[acyl-carrier protein]. Pimeloyl-[acyl-carrier protein] methyl ester + H2O <=> Pimeloyl-[acyl-carrier protein] + Methanol (R09725, EC 3.1.1.85). Catalysed by pimeloyl-[acyl-carrier protein] methyl ester esterase: bioH (PP4_03950).

[Further reactions]
* 8-Amino-7-(carboxyamino)nonanoate => Dethiobiotin. 8-Amino-7-(carboxyamino)nonanoate + ATP <=> Dethiobiotin + ADP + Orthophosphate (R12934, EC 6.3.3.3). Catalysed by dethiobiotin synthetase: bioD.
* Biotin => Biotinyl-5'-AMP. ATP + Biotin <=> Diphosphate + Biotinyl-5'-AMP (R01074, EC 6.3.4.15). Catalysed by BirA family transcriptional regulator, biotin operon repressor / biotin---[acetyl-CoA-carboxylase] ligase: birA (PP4_04700).
* Biotinyl-5'-AMP => Holo-[carboxylase]. Biotinyl-5'-AMP + Apo-[carboxylase] <=> AMP + Holo-[carboxylase] (R05145, EC 6.3.4.15). Catalysed by BirA family transcriptional regulator, biotin operon repressor / biotin---[acetyl-CoA-carboxylase] ligase: birA.

[Modules complete in this genome]
* Biotin biosynthesis, pimeloyl-ACP/CoA => biotin (M00123)
